UDP-N-acetyl-D-galactosamine biosynthesis II in an organism or community that the file does not name
Subsystem of output_orthofinder_from_LF82 (PaulineGHG/aucomana), a genome-scale metabolic model of an organism or community that the file does not name. It holds 3 reactions and 3 genes.

- D-glucopyranose + ATP → D-glucopyranose 6-phosphate + ADP + H+ in the cytosol. glucokinase, encoded by ECIAI1_2454.
- D-glucopyranose 6-phosphate ⇌ β-D-fructofuranose 6-phosphate in the cytosol. glucose-6-phosphate isomerase, encoded by ECIAI1_4250.
- α-D-glucosamine 6-phosphate + H2O ⇌ β-D-fructofuranose 6-phosphate + ammonium in the cytosol. glucosamine-6-phosphate deaminase, encoded by ECIAI1_0656.